One subsystem of Path2Models BMID000000140766, a genome-scale metabolic model of Desulfovibrio desulfuricans (strain G20): 1 reaction and 1 gene.
The model assigns no subsystems; reactions are grouped by the KEGG pathway of their KEGG reaction, so a group may be only a fragment of its pathway. Arrows are two-way because the pipeline did not curate directions.

1. Toluene,NADPH:oxogen oxidoreductase (3-hydroxylating), EC 1.14.13.-
   H2O + 3-phenylphenol + NADP(+) <-> H(+) + dioxygen + NADPH + toluene  (intracellular)
   Genes: Dde_3629

Subsystem: Toluene degradation